One subsystem of Generated by homology with MetaCyc database (JunGeng/Microbiota-D3), a genome-scale metabolic model of Edwardsiella tarda: 5 reactions and 8 genes.

1. 4-hydroxy-tetrahydrodipicolinate synthase, EC 4.3.3.7
   L-aspartate 4-semialdehyde + pyruvate -> (2S,4S)-4-hydroxy-2,3,4,5-tetrahydrodipicolinate + H+ + H2O  (system)
   Genes: dapA
   Evidence: PMID 20503968
   KEGG R10147, R02292

2. 4-hydroxy-tetrahydrodipicolinate reductase, EC 1.17.1.8
   (2S,4S)-4-hydroxy-2,3,4,5-tetrahydrodipicolinate + NADH-P-OR-NOP + H+ -> (S)-2,3,4,5-tetrahydrodipicolinate + NAD(P)+ + H2O  (system)
   Genes: dapB
   Evidence: PMID 4378965
   Rhea 35333; KEGG R04199, R04198

3. diaminopimelate decarboxylase, EC 4.1.1.20
   meso-diaminopimelate + H+ -> CO2 + L-lysine  (system)
   Genes: lysA
   Rhea 15102; KEGG R00451

4. aspartate kinase;aspartokinase, EC 2.7.2.4
   ATP + L-aspartate -> ADP + L-aspartyl-4-phosphate  (system)
   Genes: WP_005282412.1 or WP_005290907.1 or lysC
   Rhea 23779; KEGG R00480

5. aspartate semialdehyde dehydrogenase;aspartate-beta-semialdehyde dehydrogenase;aspartate-semialdehyde dehydrogenase, EC 1.2.1.11
   L-aspartate 4-semialdehyde + NADP+ + phosphate <-> L-aspartyl-4-phosphate + NADPH + H+  (system)
   Genes: asd or K8O98_RS13550
   Rhea 24287; KEGG R02291

Subsystem: L-lysine biosynthesis III